beta-Alanine metabolism in Corynebacterium halotolerans YIM 70093 = DSM 44683
Subsystem of Path2Models BMID000000142765, a genome-scale metabolic model of Corynebacterium halotolerans YIM 70093 = DSM 44683. It holds 7 reactions and 5 genes.
The model assigns no subsystems; reactions are grouped by the KEGG pathway of their KEGG reaction, so a group may be only a fragment of its pathway. Arrows are two-way because the pipeline did not curate directions.

reaction | equation | compartment | EC | gene rule | PMID
MNXR4895_i: S-adenosylmethioninamine:spermidine 3-aminopropyltransferase | H(+) + 5'-S-methyl-5'-thioadenosine + spermine(4+) ⇌ spermidine(3+) + S-adenosylmethioninaminium | intracellular | 2.5.1.16, 2.5.1.22 | A605_12320 | -
MNXR4458_i: 3-Hydroxypropionyl-CoA hydro-lyase | H2O + acryloyl-CoA(4-) ⇌ 3-hydroxypropanoyl-CoA(4-) | intracellular | 4.2.1.116, 4.2.1.17 | A605_07735 | -
MNXR4088_i: (R)-Pantoate:beta-alanine ligase (AMP-forming) | H(+) + diphosphate(3-) + AMP + (R)-pantothenate ⇌ beta-alanine zwitterion + ATP + (R)-pantoate | intracellular | 6.3.2.1 | A605_12230 | -
MNXR32735_i: beta-alanine:2-oxoglutarate aminotransferase | 3-oxopropanoate + L-glutamate ⇌ beta-alanine zwitterion + 2-oxoglutarate | intracellular | 2.6.1.19, 2.6.1.55 | A605_00375 | -
MNXR738_i: L-Alanine:3-oxopropanoate aminotransferase | 3-oxopropanoate + L-alanine zwitterion ⇌ beta-alanine zwitterion + pyruvate | intracellular | 2.6.1.18 | A605_00375 | -
MNXR3607_i: 3-Oxopropanoate:NAD+ oxidoreductase (decarboxylating, CoA-acetylating) | CoA + 3-oxopropanoate + NAD(+) ⇌ NADH(2-) + CO(2) + acetyl-CoA(4-) | intracellular | 1.2.1.-, 1.2.1.18, 1.2.1.27 | A605_01215 | -
MNXR5704_i: 3-Oxopropanoate:NADP+ oxidoreductase (decarboxylating, CoA-acetylating) | CO(2) + acetyl-CoA(4-) + NADPH ⇌ CoA + 3-oxopropanoate + NADP(+) | intracellular | 1.2.1.-, 1.2.1.18 | A605_01215 | -

Genes: A605_12320, A605_07735, A605_01215, A605_00375, A605_12230